Biosynthesis of secondary metabolites - Aspergillus flavus (part 4 of 4)
KEGG pathway afv01110
Organism: Aspergillus flavus (Eukaryotes > Fungi > Ascomycetes > Eurotiomycetes)
The steps and any description are KEGG's general ones. This genome's genes are matched to them by orthology.

## Further reactions
- Indole <=> L-Tryptophan. L-Serine + Indole <=> L-Tryptophan + H2O (R00674, EC 4.2.1.20). Catalysed by tryptophan synthase beta chain: AFLA_013787.
- S-Adenosyl-L-methionine <=> S-Adenosylmethioninamine. S-Adenosyl-L-methionine + H+ <=> S-Adenosylmethioninamine + CO2 (R00178, EC 4.1.1.50). Catalysed by S-adenosylmethionine decarboxylase: AFLA_012005.
- L-Arginine <=> Urea + L-Ornithine. L-Arginine + H2O <=> L-Ornithine + Urea (R00551, EC 3.5.3.1). Catalysed by arginase: AFLA_000990, AFLA_007951.
- Prephenate <=> 3-(4-Hydroxyphenyl)pyruvate. Prephenate + NADP+ <=> 3-(4-Hydroxyphenyl)pyruvate + CO2 + NADPH + H+ (R01730, EC 1.3.1.13). Catalysed by prephenate dehydrogenase (NADP+): AFLA_007992.
- Isocitrate <=> 2-Oxoglutarate. Isocitrate + NAD+ <=> 2-Oxoglutarate + CO2 + NADH + H+ (R00709, EC 1.1.1.41). Catalysed by isocitrate dehydrogenase (NAD+): AFLA_001687, AFLA_002351.
- Isocitrate <=> Oxalosuccinate. Isocitrate + NADP+ <=> Oxalosuccinate + NADPH + H+ (R01899, EC 1.1.1.42). Catalysed by isocitrate dehydrogenase: AFLA_004223.
- Oxalosuccinate <=> 2-Oxoglutarate. Oxalosuccinate <=> 2-Oxoglutarate + CO2 (R00268, EC 1.1.1.42). Catalysed by isocitrate dehydrogenase: AFLA_004223.
- (S)-Malate <=> Fumarate. (S)-Malate <=> Fumarate + H2O (R01082, EC 4.2.1.2). Catalysed by fumarate hydratase, class II: AFLA_009348.
- D-Glucose 1-phosphate <=> ADP-glucose. ADP-glucose + H2O <=> AMP + D-Glucose 1-phosphate (R00951, EC 3.6.1.21). Catalysed by ADP-sugar diphosphatase: AFLA_005262.
- D-Glucose 1-phosphate <=> alpha-D-Glucose 6-phosphate (R00959, EC 5.4.2.2). Catalysed by phosphoglucomutase: AFLA_000938, AFLA_007872.
- alpha-D-Glucose 6-phosphate <=> beta-D-Glucose 6-phosphate (R02739, EC 5.1.3.15, 5.3.1.9). Catalysed by glucose-6-phosphate 1-epimerase: AFLA_007013; glucose-6-phosphate isomerase: AFLA_008062.
- beta-D-Glucose 6-phosphate <=> D-Glucono-1,5-lactone 6-phosphate. beta-D-Glucose 6-phosphate + NADP+ <=> D-Glucono-1,5-lactone 6-phosphate + NADPH + H+ (R02736, EC 1.1.1.363, 1.1.1.49). Catalysed by glucose-6-phosphate 1-dehydrogenase: AFLA_004246.
- D-Glucono-1,5-lactone 6-phosphate <=> 6-Phospho-D-gluconate. D-Glucono-1,5-lactone 6-phosphate + H2O <=> 6-Phospho-D-gluconate (R02035, EC 3.1.1.31). Catalysed by 6-phosphogluconolactonase: AFLA_003604.
- 6-Phospho-D-gluconate <=> D-Ribulose 5-phosphate. 6-Phospho-D-gluconate + NADP+ <=> D-Ribulose 5-phosphate + CO2 + NADPH + H+ (R01528, EC 1.1.1.44). Catalysed by 6-phosphogluconate dehydrogenase: AFLA_001570, AFLA_012670.
- 6-Phospho-D-gluconate <=> D-Ribulose 5-phosphate. 6-Phospho-D-gluconate + NAD+ <=> D-Ribulose 5-phosphate + CO2 + NADH + H+ (R10221, EC 1.1.1.343). Catalysed by 6-phosphogluconate dehydrogenase: AFLA_001570, AFLA_012670.
- beta-D-Glucose 6-phosphate <=> D-Glucono-1,5-lactone 6-phosphate. beta-D-Glucose 6-phosphate + NAD+ <=> D-Glucono-1,5-lactone 6-phosphate + NADH + H+ (R10907, EC 1.1.1.363). Catalysed by glucose-6-phosphate 1-dehydrogenase: AFLA_004246.
- alpha-D-Glucose 6-phosphate <=> beta-D-Fructose 6-phosphate (R02740, EC 5.3.1.9). Catalysed by glucose-6-phosphate isomerase: AFLA_008062.
- alpha-D-Glucose 6-phosphate <=> D-Fructose 6-phosphate (R13199, EC 5.3.1.9). Catalysed by glucose-6-phosphate isomerase: AFLA_008062.
- D-Glucose 1-phosphate <=> D-Glucose 6-phosphate (R08639, EC 5.4.2.2). Catalysed by phosphoglucomutase: AFLA_000938, AFLA_007872.
- D-Glucose 6-phosphate <=> D-Glucose. ATP + D-Glucose <=> ADP + D-Glucose 6-phosphate (R00299, EC 2.7.1.1). Catalysed by hexokinase: AFLA_002775, AFLA_009327, AFLA_012843.
- D-Glucono-1,5-lactone <=> D-Gluconic acid. D-Glucono-1,5-lactone + H2O <=> D-Gluconic acid (R01519, EC 3.1.1.17). Catalysed by gluconolactonase: AFLA_005012, AFLA_005150, AFLA_009212.
- D-Gluconic acid <=> 6-Phospho-D-gluconate. ATP + D-Gluconic acid <=> ADP + 6-Phospho-D-gluconate (R01737, EC 2.7.1.12). Catalysed by gluconokinase: AFLA_000664.
- D-Glucose 6-phosphate <=> D-Fructose 6-phosphate (R00771, EC 5.3.1.9). Catalysed by glucose-6-phosphate isomerase: AFLA_008062.
- D-Glucose 6-phosphate <=> 1D-myo-Inositol 3-phosphate (R07324, EC 5.5.1.4). Catalysed by myo-inositol-1-phosphate synthase: AFLA_004868.
- 1D-myo-Inositol 3-phosphate <=> myo-Inositol. 1D-myo-Inositol 3-phosphate + H2O <=> myo-Inositol + Orthophosphate (R01187, EC 3.1.3.25). Catalysed by myo-inositol-1(or 4)-monophosphatase: AFLA_008749, AFLA_009123.
- myo-Inositol <=> 2,4,6/3,5-Pentahydroxycyclohexanone. myo-Inositol + NAD+ <=> 2,4,6/3,5-Pentahydroxycyclohexanone + NADH + H+ (R01183, EC 1.1.1.18). Catalysed by myo-inositol 2-dehydrogenase / D-chiro-inositol 1-dehydrogenase: AFLA_008015, AFLA_009228.
- Starch <=> D-Glucose 1-phosphate. Starch + Orthophosphate <=> Amylose + D-Glucose 1-phosphate (R02111, EC 2.4.1.1). Catalysed by glycogen phosphorylase: AFLA_002319; glycogen debranching enzyme: AFLA_003700.
- Starch <=> Maltose + Dextrin. Starch <=> Dextrin + Maltose (R02112, EC 3.2.1.1). Catalysed by alpha-amylase: AFLA_000185, AFLA_000186, AFLA_000459, AFLA_004015, AFLA_009483.
- Maltodextrin <=> Maltose. Maltodextrin + H2O <=> Maltose (R11262, EC 3.2.1.1). Catalysed by alpha-amylase: AFLA_000185, AFLA_000186, AFLA_000459, AFLA_004015, AFLA_009483.
- alpha,alpha-Trehalose <=> D-Glucose. alpha,alpha-Trehalose + H2O <=> 2 D-Glucose (R00010, EC 3.2.1.28). Catalysed by alpha,alpha-trehalase: AFLA_011141; alpha,alpha-trehalase: AFLA_009265.
- L-Homoserine <=> O-Succinyl-L-homoserine. Succinyl-CoA + L-Homoserine <=> CoA + O-Succinyl-L-homoserine (R01777, EC 2.3.1.46). Catalysed by homoserine O-acetyltransferase/O-succinyltransferase: AFLA_004736.
- O-Succinyl-L-homoserine <=> Succinate + L-Cystathionine. O-Succinyl-L-homoserine + L-Cysteine <=> L-Cystathionine + Succinate (R03260, EC 2.5.1.48). Catalysed by cystathionine gamma-synthase: AFLA_000556, AFLA_009359, AFLA_010632.
- Succinate <=> Succinyl-CoA. GTP + Succinate + CoA <=> GDP + Orthophosphate + Succinyl-CoA (R00432, EC 6.2.1.4). Catalysed by succinyl-CoA synthetase alpha subunit: AFLA_008816, AFLA_010726; succinyl-CoA synthetase beta subunit: AFLA_006705, AFLA_012987.
- Succinate <=> Succinyl-CoA. ITP + Succinate + CoA <=> IDP + Orthophosphate + Succinyl-CoA (R00727, EC 6.2.1.4). Catalysed by succinyl-CoA synthetase alpha subunit: AFLA_008816, AFLA_010726; succinyl-CoA synthetase beta subunit: AFLA_006705, AFLA_012987.
- Succinate <=> Fumarate. Quinone + Succinate <=> Hydroquinone + Fumarate (R02164, EC 1.3.5.1). Catalysed by succinate dehydrogenase (ubiquinone) flavoprotein subunit: AFLA_010247; succinate dehydrogenase (ubiquinone) iron-sulfur subunit: AFLA_013987; succinate dehydrogenase (ubiquinone) cytochrome b560 subunit: AFLA_010054; succinate dehydrogenase (ubiquinone) membrane anchor subunit: AFLA_003977.
- L-Threonine <=> Glycine. L-Threonine <=> Glycine + Acetaldehyde (R00751, EC 4.1.2.48). Catalysed by threonine aldolase: AFLA_002124, AFLA_003306.
- L-Threonine <=> 2-Oxobutanoate. L-Threonine <=> 2-Oxobutanoate + Ammonia (R00996, EC 4.3.1.19). Catalysed by threonine dehydratase: AFLA_005112, AFLA_007099; L-serine/L-threonine ammonia-lyase: AFLA_007136, AFLA_011016.
- Paspaline <=> Paspaline B. Paspaline + 2 NADPH + 2 H+ + 2 Oxygen <=> Paspaline B + 2 NADP+ + 3 H2O (R10371, EC 1.14.13.-). Catalysed by cytochrome P450 monooxygenase: AFLA_008141.
- Paspaline B <=> 12-Demethyl-11,12-dehydropaspaline. Paspaline B + NADPH + H+ + Oxygen <=> 12-Demethyl-11,12-dehydropaspaline + NADP+ + H2O + Formate (R10356, EC 1.14.13.-). Catalysed by cytochrome P450 monooxygenase: AFLA_008141.
- 12-Demethyl-11,12-dehydropaspaline <=> beta-PC-M6. 12-Demethyl-11,12-dehydropaspaline + Oxygen + NADPH + H+ <=> beta-PC-M6 + NADP+ + H2O (R10357, EC 1.14.13.-). Catalysed by cytochrome P450 monooxygenase: AFLA_008141.
- beta-PC-M6 <=> 13-Desoxypaxilline. beta-PC-M6 + Oxygen + NADPH + H+ <=> 13-Desoxypaxilline + NADP+ + 2 H2O (R10358, EC 1.14.13.-). Catalysed by cytochrome P450 monooxygenase: AFLA_008141.
- 13-Desoxypaxilline <=> Paxilline. 13-Desoxypaxilline + NADPH + H+ + Oxygen <=> Paxilline + NADP+ + H2O (R10359, EC 1.14.13.-). Catalysed by cytochrome P450 monooxygenase: AFLA_008139.
- 13-Desoxypaxilline <=> Paspalicine. 13-Desoxypaxilline + NADPH + Oxygen + H+ <=> Paspalicine + NADP+ + 2 H2O (R10361). Catalysed by cytochrome P450 monooxygenase: AFLA_008139.
- Paspalicine <=> Paspalinine. Paspalicine + Oxygen + NADPH + H+ <=> Paspalinine + NADP+ + H2O (R10362, EC 1.14.13.-). Catalysed by cytochrome P450 monooxygenase: AFLA_008139.
- Paspalinine <=> Aflatrem. Paspalinine + Dimethylallyl diphosphate <=> Aflatrem + Diphosphate (R10365, EC 2.5.1.-). Catalysed by dimethylallyldiphosphate transferase: AFLA_008138.
- Fe-coproporphyrin III <=> Coproporphyrin III. Fe-coproporphyrin III + 2 H+ <=> Coproporphyrin III + Fe2+ (R11329, EC 4.99.1.9). Catalysed by protoporphyrin/coproporphyrin ferrochelatase: AFLA_005202.
- Aminofructose 6-phosphate <=> Iminoerythrose 4-phosphate. Aminofructose 6-phosphate + D-Ribose 5-phosphate <=> Iminoerythrose 4-phosphate + Sedoheptulose 7-phosphate (R06590, EC 2.2.1.1). Catalysed by transketolase: AFLA_002251.
- Cadaverine <=> 5-Aminopentanal. Cadaverine + H2O + Oxygen <=> 5-Aminopentanal + Ammonia + Hydrogen peroxide (R06740, EC 1.4.3.21). Catalysed by primary-amine oxidase: AFLA_001334, AFLA_002882, AFLA_004810, AFLA_005015, AFLA_005352, AFLA_007592, AFLA_012182, AFLA_013131.
- Links Fusarinine C and Triacetylfusarinine C. Fusarinine C + 3 Acetyl-CoA <=> Triacetylfusarinine C + 3 CoA (R13755, EC 2.3.1.-). Catalysed by fusarinine C N2-transacetylase: AFLA_004835.
- AMP <=> ADP. ADP + H2O <=> AMP + Orthophosphate (R00122, EC 3.6.1.5). Catalysed by Golgi apyrase: AFLA_005534.
- AMP <=> ADP. ATP + AMP <=> 2 ADP (R00127, EC 2.7.4.3). Catalysed by adenylate kinase: AFLA_002728; adenylate kinase: AFLA_010665.
- AMP <=> IMP. AMP + H2O <=> IMP + Ammonia (R00181, EC 3.5.4.6). Catalysed by AMP deaminase: AFLA_014282.
- IMP <=> 1-(5'-Phosphoribosyl)-5-formamido-4-imidazolecarboxamide. IMP + H2O <=> 1-(5'-Phosphoribosyl)-5-formamido-4-imidazolecarboxamide (R01127, EC 3.5.4.10). Catalysed by phosphoribosylaminoimidazolecarboxamide formyltransferase / IMP cyclohydrolase: AFLA_007153.
- IMP <=> Xanthosine 5'-phosphate. IMP + NAD+ + H2O <=> Xanthosine 5'-phosphate + NADH + H+ (R01130, EC 1.1.1.205). Catalysed by IMP dehydrogenase: AFLA_009445.
- Xanthosine <=> Xanthine. Xanthosine + Orthophosphate <=> Xanthine + alpha-D-Ribose 1-phosphate (R02297, EC 2.4.2.1). Catalysed by purine-nucleoside phosphorylase: AFLA_004492.
- AMP <=> ADP. Nucleoside triphosphate + AMP <=> NDP + ADP (R00333, EC 2.7.4.10). Catalysed by nucleoside-triphosphate--adenylate kinase: AFLA_003572.
- L-Asparagine <=> L-Aspartate. L-Asparagine + H2O <=> L-Aspartate + Ammonia (R00485, EC 3.5.1.1). Catalysed by L-asparaginase: AFLA_001478, AFLA_003634.
- Sulfate <=> Adenylyl sulfate. ATP + Sulfate <=> Diphosphate + Adenylyl sulfate (R00529, EC 2.7.7.4). Catalysed by sulfate adenylyltransferase: AFLA_010313.
- L-Asparagine <=> L-Aspartate. ATP + L-Aspartate + L-Glutamine + H2O <=> AMP + Diphosphate + L-Asparagine + L-Glutamate (R00578, EC 6.3.5.4). Catalysed by asparagine synthase (glutamine-hydrolysing): AFLA_007249, AFLA_009400, AFLA_013177.
- N-Acetylornithine <=> L-Ornithine. N-Acetylornithine + H2O <=> Acetate + L-Ornithine (R00669, EC 3.5.1.16). Catalysed by acetylornithine deacetylase: AFLA_001639, AFLA_011420.
- Ethanol <=> Acetaldehyde. Ethanol + NADP+ <=> Acetaldehyde + NADPH + H+ (R00746, EC 1.1.1.2). Catalysed by alcohol dehydrogenase (NADP+): AFLA_000932, AFLA_002586, AFLA_004181, AFLA_006805, AFLA_009058, AFLA_014162.
- Ethanol <=> Acetaldehyde. Ethanol + NAD+ <=> Acetaldehyde + NADH + H+ (R00754, EC 1.1.1.1). Catalysed by S-(hydroxymethyl)glutathione dehydrogenase / alcohol dehydrogenase: AFLA_002771, AFLA_004882, AFLA_005033; alcohol dehydrogenase, propanol-preferring: AFLA_000271, AFLA_001429, AFLA_002090, AFLA_002908, AFLA_005724, AFLA_010735, AFLA_012379, AFLA_013332, AFLA_014098.
- 5-Phosphoribosylamine <=> 5-Phospho-alpha-D-ribose 1-diphosphate. 5-Phosphoribosylamine + Diphosphate + L-Glutamate <=> L-Glutamine + 5-Phospho-alpha-D-ribose 1-diphosphate + H2O (R01072, EC 2.4.2.14). Catalysed by amidophosphoribosyltransferase: AFLA_004672.
- L-Leucine <=> 4-Methyl-2-oxopentanoate. L-Leucine + 2-Oxoglutarate <=> 4-Methyl-2-oxopentanoate + L-Glutamate (R01090, EC 2.6.1.42). Catalysed by branched-chain amino acid aminotransferase: AFLA_003756, AFLA_006488, AFLA_007331, AFLA_007406, AFLA_007995.
- Butanoyl-CoA <=> Crotonoyl-CoA. Butanoyl-CoA + FAD <=> FADH2 + Crotonoyl-CoA (R01175, EC 1.3.3.6, 1.3.8.7). Catalysed by acyl-CoA oxidase: AFLA_003286, AFLA_005522, AFLA_013549; acyl-CoA dehydrogenase: AFLA_003302, AFLA_010775; short-chain 2-methylacyl-CoA dehydrogenase: AFLA_004066.
- alpha-D-Glucose <=> beta-D-Glucose (R01602, EC 5.1.3.3). Catalysed by aldose 1-epimerase: AFLA_002523, AFLA_010609.
- beta-D-Glucose <=> beta-D-Glucose 6-phosphate. ATP + beta-D-Glucose <=> ADP + beta-D-Glucose 6-phosphate (R01600, EC 2.7.1.1). Catalysed by hexokinase: AFLA_002775, AFLA_009327, AFLA_012843.
- Apo-[acyl-carrier protein] <=> Acyl-carrier protein. CoA + Apo-[acyl-carrier protein] <=> Adenosine 3',5'-bisphosphate + Acyl-carrier protein (R01625, EC 2.7.8.7). Catalysed by holo-[acyl-carrier protein] synthase: AFLA_009692, AFLA_012923.
- alpha-D-Glucose <=> alpha-D-Glucose 6-phosphate. ATP + alpha-D-Glucose <=> ADP + alpha-D-Glucose 6-phosphate (R01786, EC 2.7.1.1). Catalysed by hexokinase: AFLA_002775, AFLA_009327, AFLA_012843.
- Homoisocitrate <=> 2-Oxoadipate. Homoisocitrate + NAD+ <=> 2-Oxoadipate + CO2 + NADH + H+ (R01934, EC 1.1.1.87). Catalysed by homoisocitrate dehydrogenase: AFLA_004390.
- (S)-3-Hydroxybutanoyl-CoA <=> Acetoacetyl-CoA. (S)-3-Hydroxybutanoyl-CoA + NAD+ <=> Acetoacetyl-CoA + NADH + H+ (R01975, EC 1.1.1.35). Catalysed by 3-hydroxyacyl-CoA dehydrogenase: AFLA_007657, AFLA_011248.
- 2-Hexaprenyl-3-methyl-5-hydroxy-6-methoxy-1,4-benzoquinone <=> Ubiquinone-6. 2-Hexaprenyl-3-methyl-5-hydroxy-6-methoxy-1,4-benzoquinone + S-Adenosyl-L-methionine <=> Ubiquinone-6 + S-Adenosyl-L-homocysteine (R02175, EC 2.1.1.64). Catalysed by polyprenyldihydroxybenzoate methyltransferase / 3-demethylubiquinol 3-O-methyltransferase: AFLA_000487.
- N-Acetylornithine <=> N-Acetyl-L-glutamate 5-semialdehyde. N-Acetylornithine + 2-Oxoglutarate <=> N-Acetyl-L-glutamate 5-semialdehyde + L-Glutamate (R02283, EC 2.6.1.11). Catalysed by acetylornithine aminotransferase: AFLA_005888.
- Bilirubin beta-diglucuronide <=> D-Urobilinogen. Bilirubin beta-diglucuronide + 2 H2O + 3 Reduced acceptor <=> D-Urobilinogen + 2 D-Glucuronate + 3 Acceptor (R04979, EC 3.2.1.31). Catalysed by beta-glucuronidase: AFLA_012261.
- Prunasin <=> Mandelonitrile. Prunasin + H2O <=> Mandelonitrile + D-Glucose (R02558, EC 3.2.1.21). Catalysed by beta-glucosidase: AFLA_001192, AFLA_009857; beta-glucosidase: AFLA_000171, AFLA_001849, AFLA_004748, AFLA_004778, AFLA_005358, AFLA_006181, AFLA_008611, AFLA_008903, AFLA_010816, AFLA_011002, AFLA_011405, AFLA_011447, AFLA_012483, AFLA_012667, AFLA_013391, AFLA_013570.
- Long-chain acyl-CoA <=> Long-chain alcohol. Long-chain acyl-CoA + 2 NADPH + 2 H+ <=> Long-chain alcohol + 2 NADP+ + CoA (R10104, EC 1.2.1.84). Catalysed by alcohol-forming fatty acyl-CoA reductase: AFLA_006467, AFLA_009289, AFLA_013619.
- Prunasin <=> Amygdalin. Prunasin + D-Glucose <=> Amygdalin + H2O (R02985, EC 3.2.1.21). Catalysed by beta-glucosidase: AFLA_001192, AFLA_009857; beta-glucosidase: AFLA_000171, AFLA_001849, AFLA_004748, AFLA_004778, AFLA_005358, AFLA_006181, AFLA_008611, AFLA_008903, AFLA_010816, AFLA_011002, AFLA_011405, AFLA_011447, AFLA_012483, AFLA_012667, AFLA_013391, AFLA_013570.
- (S)-3-Hydroxybutanoyl-CoA <=> Crotonoyl-CoA. (S)-3-Hydroxybutanoyl-CoA <=> Crotonoyl-CoA + H2O (R03026, EC 4.2.1.17). Catalysed by enoyl-CoA hydratase: AFLA_007929.
- (S)-2-Methylbutanoyl-CoA <=> 2-Methylbut-2-enoyl-CoA. (S)-2-Methylbutanoyl-CoA + Acceptor <=> 2-Methylbut-2-enoyl-CoA + Reduced acceptor (R03172, EC 1.3.8.5, 1.3.8.7). Catalysed by acyl-CoA dehydrogenase: AFLA_003302, AFLA_010775; short-chain 2-methylacyl-CoA dehydrogenase: AFLA_004066.
- Links (S)-2-Methylbutanoyl-CoA and CoA. (S)-2-Methylbutanoyl-CoA + Enzyme N6-(dihydrolipoyl)lysine <=> CoA + [Dihydrolipoyllysine-residue (2-methylpropanoyl)transferase] S-(2-methylbutanoyl)dihydrolipoyllysine (R03174, EC 2.3.1.168). Catalysed by 2-oxoisovalerate dehydrogenase E2 component (dihydrolipoyl transacylase): AFLA_000660.
- Lathosterol <=> 5alpha-Cholest-8-en-3beta-ol (R03353, EC 5.3.3.5). Catalysed by cholestenol Delta-isomerase: AFLA_004035, AFLA_006222, AFLA_010083.
- 5-Phosphoribosylamine <=> 5'-Phosphoribosylglycinamide. ATP + 5-Phosphoribosylamine + Glycine <=> ADP + Orthophosphate + 5'-Phosphoribosylglycinamide (R04144, EC 6.3.4.13). Catalysed by phosphoribosylamine--glycine ligase / phosphoribosylformylglycinamidine cyclo-ligase: AFLA_004556.
- 5'-Phosphoribosylglycinamide <=> 5'-Phosphoribosyl-N-formylglycinamide. 10-Formyltetrahydrofolate + 5'-Phosphoribosylglycinamide <=> Tetrahydrofolate + 5'-Phosphoribosyl-N-formylglycinamide (R04325, EC 2.1.2.2). Catalysed by phosphoribosylglycinamide formyltransferase: AFLA_007940.
- 5'-Phosphoribosyl-N-formylglycinamide <=> 2-(Formamido)-N1-(5'-phosphoribosyl)acetamidine. ATP + 5'-Phosphoribosyl-N-formylglycinamide + L-Glutamine + H2O <=> ADP + Orthophosphate + 2-(Formamido)-N1-(5'-phosphoribosyl)acetamidine + L-Glutamate (R04463, EC 6.3.5.3). Catalysed by phosphoribosylformylglycinamidine synthase: AFLA_011835.
- 2-(Formamido)-N1-(5'-phosphoribosyl)acetamidine <=> Aminoimidazole ribotide. ATP + 2-(Formamido)-N1-(5'-phosphoribosyl)acetamidine <=> ADP + Orthophosphate + Aminoimidazole ribotide (R04208, EC 6.3.3.1). Catalysed by phosphoribosylamine--glycine ligase / phosphoribosylformylglycinamidine cyclo-ligase: AFLA_004556.
- 1-(5-Phospho-D-ribosyl)-5-amino-4-imidazolecarboxylate <=> Aminoimidazole ribotide. 1-(5-Phospho-D-ribosyl)-5-amino-4-imidazolecarboxylate <=> Aminoimidazole ribotide + CO2 (R04209, EC 4.1.1.21). Catalysed by phosphoribosylaminoimidazole carboxylase: AFLA_011025.
- 1-(5-Phospho-D-ribosyl)-5-amino-4-imidazolecarboxylate <=> 1-(5'-Phosphoribosyl)-5-amino-4-(N-succinocarboxamide)-imidazole. ATP + 1-(5-Phospho-D-ribosyl)-5-amino-4-imidazolecarboxylate + L-Aspartate <=> ADP + Orthophosphate + 1-(5'-Phosphoribosyl)-5-amino-4-(N-succinocarboxamide)-imidazole (R04591, EC 6.3.2.6). Catalysed by phosphoribosylaminoimidazole-succinocarboxamide synthase: AFLA_010266.
- 1-(5'-Phosphoribosyl)-5-amino-4-(N-succinocarboxamide)-imidazole <=> 1-(5'-Phosphoribosyl)-5-amino-4-imidazolecarboxamide. 1-(5'-Phosphoribosyl)-5-amino-4-(N-succinocarboxamide)-imidazole <=> Fumarate + 1-(5'-Phosphoribosyl)-5-amino-4-imidazolecarboxamide (R04559, EC 4.3.2.2). Catalysed by adenylosuccinate lyase: AFLA_005833.
- 1-(5'-Phosphoribosyl)-5-amino-4-imidazolecarboxamide <=> 1-(5'-Phosphoribosyl)-5-formamido-4-imidazolecarboxamide. 10-Formyltetrahydrofolate + 1-(5'-Phosphoribosyl)-5-amino-4-imidazolecarboxamide <=> Tetrahydrofolate + 1-(5'-Phosphoribosyl)-5-formamido-4-imidazolecarboxamide (R04560, EC 2.1.2.3). Catalysed by phosphoribosylaminoimidazolecarboxamide formyltransferase / IMP cyclohydrolase: AFLA_007153.
- (2S,3S)-3-Hydroxy-2-methylbutanoyl-CoA <=> 2-Methylacetoacetyl-CoA. (2S,3S)-3-Hydroxy-2-methylbutanoyl-CoA + NAD+ <=> 2-Methylacetoacetyl-CoA + NADH + H+ (R04203, EC 1.1.1.35). Catalysed by 3-hydroxyacyl-CoA dehydrogenase: AFLA_007657, AFLA_011248.
- (2S,3S)-3-Hydroxy-2-methylbutanoyl-CoA <=> 2-Methylbut-2-enoyl-CoA. (2S,3S)-3-Hydroxy-2-methylbutanoyl-CoA <=> 2-Methylbut-2-enoyl-CoA + H2O (R04204, EC 4.2.1.17). Catalysed by enoyl-CoA hydratase: AFLA_007929.
- Homoisocitrate <=> (Z)-But-1-ene-1,2,4-tricarboxylate. Homoisocitrate <=> (Z)-But-1-ene-1,2,4-tricarboxylate + H2O (R04371, EC 4.2.1.36). Catalysed by homoaconitate hydratase: AFLA_004530.
- Lathosterol <=> 7-Dehydrocholesterol. Lathosterol + 2 Ferrocytochrome b5 + Oxygen + 2 H+ <=> 7-Dehydrocholesterol + 2 Ferricytochrome b5 + 2 H2O (R07215, EC 1.14.19.20). Catalysed by Delta7-sterol 5-desaturase: AFLA_003936, AFLA_004510, AFLA_013380, AFLA_014186.
- Diplopterol <=> Squalene. Squalene + H2O <=> Diplopterol (R07323, EC 4.2.1.129). Catalysed by squalene-hopene/tetraprenyl-beta-curcumene cyclase: AFLA_012369.
- 1,7-Dimethylxanthine <=> 1,7-Dimethyluric acid. 1,7-Dimethylxanthine + Oxygen + H2O <=> 1,7-Dimethyluric acid + Hydrogen peroxide (R07977, EC 1.17.3.2). Catalysed by xanthine dehydrogenase/oxidase: AFLA_000570.
- Versicolorone <=> 1'-Hydroxyversicolorone. Versicolorone + NADP+ <=> 1'-Hydroxyversicolorone + NADPH + H+ (R09756, EC 1.1.1.353). Catalysed by versiconal hemiacetal acetate reductase: AFLA_009215.
- Versicolorone <=> Versiconol acetate. Versicolorone + NADPH + H+ + Oxygen <=> Versiconol acetate + NADP+ + H2O (R10478). Catalysed by hydroxyversicolorone monooxygenase: AFLA_006287.
- Versiconol acetate <=> Versiconol. Versiconol acetate + H2O <=> Versiconol + Acetate (R10398, EC 3.1.1.94). Catalysed by versiconal hemiacetal acetate esterase: AFLA_006302.
- Versiconol <=> Versiconal. Versiconol + NADP+ <=> Versiconal + NADPH + H+ (R10400, EC 1.1.1.353). Catalysed by versiconal hemiacetal acetate reductase: AFLA_009215.
- Versiconol acetate <=> Versiconal hemiacetal acetate. Versiconol acetate + NADP+ <=> Versiconal hemiacetal acetate + NADPH + H+ (R10399, EC 1.1.1.353). Catalysed by versiconal hemiacetal acetate reductase: AFLA_009215.
- Very-long-chain (3R)-3-hydroxyacyl-CoA <=> Very-long-chain 3-oxoacyl-CoA. Very-long-chain (3R)-3-hydroxyacyl-CoA + NADP+ <=> Very-long-chain 3-oxoacyl-CoA + NADPH + H+ (R10826, EC 1.1.1.330). Catalysed by 17beta-estradiol 17-dehydrogenase / very-long-chain 3-oxoacyl-CoA reductase: AFLA_005788.
- Very-long-chain (3R)-3-hydroxyacyl-CoA <=> Very-long-chain trans-2,3-dehydroacyl-CoA. Very-long-chain (3R)-3-hydroxyacyl-CoA <=> Very-long-chain trans-2,3-dehydroacyl-CoA + H2O (R10827, EC 4.2.1.134). Catalysed by very-long-chain (3R)-3-hydroxyacyl-CoA dehydratase: AFLA_000113, AFLA_000473.
- Very-long-chain trans-2,3-dehydroacyl-CoA <=> Very-long-chain acyl-CoA. Very-long-chain acyl-CoA + NADP+ <=> Very-long-chain trans-2,3-dehydroacyl-CoA + NADPH + H+ (R10828, EC 1.3.1.93). Catalysed by very-long-chain enoyl-CoA reductase: AFLA_000527, AFLA_012367.
- UDP-glucose <=> D-Glucose 1-phosphate. UTP + D-Glucose 1-phosphate <=> Diphosphate + UDP-glucose (R00289, EC 2.7.7.9). Catalysed by UTP--glucose-1-phosphate uridylyltransferase: AFLA_009042.
- UDP-glucose <=> Amylose. UDP-glucose + Amylose <=> UDP + Amylose (R00292, EC 2.4.1.11). Catalysed by glycogen synthase: AFLA_011807.
- D-Fructose <=> D-Fructose 6-phosphate. ATP + D-Fructose <=> ADP + D-Fructose 6-phosphate (R00760, EC 2.7.1.1). Catalysed by hexokinase: AFLA_002775, AFLA_009327, AFLA_012843.
- Sucrose <=> D-Fructose. Sucrose + H2O <=> D-Fructose + D-Glucose (R00801, EC 3.2.1.20, 3.2.1.26). Catalysed by alpha-glucosidase: AFLA_000460, AFLA_003911, AFLA_008959, AFLA_010483; beta-fructofuranosidase: AFLA_004527, AFLA_004915, AFLA_010005.
- UDP-glucose <=> alpha,alpha'-Trehalose 6-phosphate. UDP-glucose + alpha-D-Glucose 6-phosphate <=> UDP + alpha,alpha'-Trehalose 6-phosphate (R02737, EC 2.4.1.15). Catalysed by trehalose 6-phosphate synthase: AFLA_001276, AFLA_004359, AFLA_011607; trehalose 6-phosphate synthase/phosphatase: AFLA_010616.
- alpha,alpha'-Trehalose 6-phosphate <=> alpha,alpha-Trehalose. alpha,alpha'-Trehalose 6-phosphate + H2O <=> alpha,alpha-Trehalose + Orthophosphate (R02778, EC 3.1.3.12). Catalysed by trehalose 6-phosphate synthase/phosphatase: AFLA_010616.
- (S)-3-Methyl-2-oxopentanoic acid + Enzyme N6-(lipoyl)lysine <=> [Dihydrolipoyllysine-residue (2-methylpropanoyl)transferase] S-(2-methylbutanoyl)dihydrolipoyllysine + CO2 (R04225, EC 1.2.4.4). Catalysed by 2-oxoisovalerate dehydrogenase E1 component subunit alpha: AFLA_012679; 2-oxoisovalerate dehydrogenase E1 component subunit beta: AFLA_006698.
- Prephytoene diphosphate <=> all-trans-Phytoene + Diphosphate (R07270, EC 2.5.1.32). Catalysed by 15-cis-phytoene synthase / lycopene beta-cyclase: AFLA_010499.
- Episterol + 2 Ferrocytochrome b5 + Oxygen + 2 H+ <=> 5,7,24(28)-Ergostatrienol + 2 Ferricytochrome b5 + 2 H2O (R07505). Catalysed by Delta7-sterol 5-desaturase: AFLA_003936, AFLA_004510, AFLA_013380, AFLA_014186.
- Enzyme N6-(dihydrolipoyl)lysine + NAD+ <=> Enzyme N6-(lipoyl)lysine + NADH + H+ (R07618, EC 1.8.1.4). Catalysed by dihydrolipoyl dehydrogenase: AFLA_007871.

## Other genes on the map
- AFLA_001027: hypothetical protein [K01568; EC 4.1.1.1]
- AFLA_002466: hypothetical protein [K01568; EC 4.1.1.1]
- AFLA_007673: hypothetical protein [K01568; EC 4.1.1.1]
- AFLA_009166: hypothetical protein [K01568; EC 4.1.1.1]
- AFLA_012410: hypothetical protein [K01568; EC 4.1.1.1]
- AFLA_003523: hypothetical protein [K19200]
- AFLA_006000: hypothetical protein [K20247; EC 4.4.1.36]
- AFLA_009201: hypothetical protein [K20247; EC 4.4.1.36]
- AFLA_004360: hypothetical protein [K22337]
- AFLA_005464: hypothetical protein [K22337]

## Modules complete in this genome
- Valine/isoleucine biosynthesis, pyruvate => valine / 2-oxobutanoate => isoleucine (M00019)
- Shikimate pathway, phosphoenolpyruvate + erythrose-4P => chorismate (M00022)
- Tryptophan biosynthesis, chorismate => tryptophan (M00023)
- Phenylalanine biosynthesis, chorismate => phenylpyruvate => phenylalanine (M00024)
- C10-C20 isoprenoid biosynthesis, non-plant eukaryotes (M00367)
- Glyoxylate cycle (M00012)
- Ergocalciferol biosynthesis, FPP => ergosterol/ergocalciferol (M00102)
- Threonine biosynthesis, aspartate => homoserine => threonine (M00018)
- Penicillin biosynthesis, aminoadipate + cycteine + valine => penicillin (M00672)
- C5 isoprenoid biosynthesis, mevalonate pathway (M00095)
- Lycopene biosynthesis, geranylgeranyl-PP => lycopene (M00097)
- Paspaline biosynthesis, geranylgeranyl-PP + indoleglycerol phosphate => paspaline (M00661)
- Leucine biosynthesis, 2-oxoisovalerate => 2-oxoisocaproate (M00432)
- Heme biosynthesis, animals and fungi, glycine => heme (M00868)
- Ditryptophenaline biosynthesis, tryptophan + phenylalanine => ditryptophenaline (M00891)
- Aflatoxin biosynthesis, malonyl-CoA => aflatoxin B1 (M00937)
- Ergothioneine biosynthesis, fungi, histidine => ergothioneine (M01061)
- Ferricrocin biosynthesis, ornithine => ferricrocin (M01070)
- Fusarinine C biosynthesis, ornithine => fusarinine C (M01071)
- Neurosporaxanthin biosynthesis, fungi, lycopene => neurosporaxanthin (M01042)

## Related pathways
- Glycolysis / Gluconeogenesis; Citrate cycle (TCA cycle); Pentose phosphate pathway; Ascorbate and aldarate metabolism; Steroid biosynthesis; Ubiquinone and other terpenoid-quinone biosynthesis; Arginine biosynthesis; Purine metabolism; Caffeine metabolism; Alanine, aspartate and glutamate metabolism; Aflatoxin biosynthesis; Glycine, serine and threonine metabolism; Monobactam biosynthesis; Cysteine and methionine metabolism; Valine, leucine and isoleucine degradation; Valine, leucine and isoleucine biosynthesis; Lysine biosynthesis; Penicillin and cephalosporin biosynthesis; Carbapenem biosynthesis; Histidine metabolism; Tryptophan metabolism; Phenylalanine, tyrosine and tryptophan biosynthesis; Indole diterpene alkaloid biosynthesis; Staurosporine biosynthesis; Phosphonate and phosphinate metabolism; Cyanoamino acid metabolism; Starch and sucrose metabolism; Glycerophospholipid metabolism; alpha-Linolenic acid metabolism; Glyoxylate and dicarboxylate metabolism; Butanoate metabolism; Riboflavin metabolism; Pantothenate and CoA biosynthesis; Porphyrin metabolism; Terpenoid backbone biosynthesis; Indole alkaloid biosynthesis; Carotenoid biosynthesis; Sesquiterpenoid and triterpenoid biosynthesis; Biosynthesis of various other secondary metabolites; Biosynthesis of various plant secondary metabolites; Biosynthesis of siderophore group nonribosomal peptides
